# Monobactam biosynthesis - Salinibacterium sp. UTAS2018
KEGG pathway sala00261
Organism: Salinibacterium sp. UTAS2018 (Prokaryotes > Bacteria > Actinomycetota > Salinibacterium)
The steps and any description are KEGG's general ones. This genome's genes are matched to them by orthology.
Only part of this genome's gene assignments is listed here.
Class: Metabolism > Biosynthesis of other secondary metabolites

[Reactions]
L-Aspartate => 4-Phospho-L-aspartate. ATP + L-Aspartate <=> ADP + 4-Phospho-L-aspartate (R00480, EC 2.7.2.4). Catalysed by aspartate kinase: ESZ53_12210.
Pyruvate + L-Aspartate 4-semialdehyde => (2S,4S)-4-Hydroxy-2,3,4,5-tetrahydrodipicolinate. L-Aspartate 4-semialdehyde + Pyruvate <=> (2S,4S)-4-Hydroxy-2,3,4,5-tetrahydrodipicolinate + H2O (R10147, EC 4.3.3.7). Catalysed by 4-hydroxy-tetrahydrodipicolinate synthase: dapA (ESZ53_00245), ESZ53_10275.
(2S,4S)-4-Hydroxy-2,3,4,5-tetrahydrodipicolinate => 2,3,4,5-Tetrahydrodipicolinate. 2,3,4,5-Tetrahydrodipicolinate + NAD+ + H2O <=> (2S,4S)-4-Hydroxy-2,3,4,5-tetrahydrodipicolinate + NADH + H+ (R04198, EC 1.17.1.8). Catalysed by 4-hydroxy-tetrahydrodipicolinate reductase: ESZ53_00275.
(2S,4S)-4-Hydroxy-2,3,4,5-tetrahydrodipicolinate => 2,3,4,5-Tetrahydrodipicolinate. 2,3,4,5-Tetrahydrodipicolinate + NADP+ + H2O <=> (2S,4S)-4-Hydroxy-2,3,4,5-tetrahydrodipicolinate + NADPH + H+ (R04199, EC 1.17.1.8). Catalysed by 4-hydroxy-tetrahydrodipicolinate reductase: ESZ53_00275.

[Other genes on the map]
ESZ53_12215: aspartate-semialdehyde dehydrogenase [K00133; EC 1.2.1.11]
